One subsystem of AGORA2 Enterococcus faecalis Merz151, a genome-scale metabolic model of Enterococcus faecalis Merz151, version 2.01: 6 reactions and 7 genes.

reaction | equation | compartment | EC | gene rule | PMID
Alkaline Phosphatase (Fostamatinib) | O2 + R788 (Fostamatinib) => Carbon dioxide + proton + hydrogenphosphate + R406 | cytosol | - | 1169304.3.2609.peg | -
Chloramphenicol Microbiota nitroreduction | Chloramphenicol + proton + Nicotinamide adenine dinucleotide phosphate - reduced <=> Water + Nicotinamide adenine dinucleotide phosphate + Nitrosochloramphenicol | cytosol | - | 1169304.3.325.peg | -
Clonazepam Microbiota nitroreduction | Clonazepam + 3 proton + 3 Nicotinamide adenine dinucleotide phosphate - reduced <=> 7-Aminoclonazepam + 2 Water + 3 Nicotinamide adenine dinucleotide phosphate | cytosol | - | 1169304.3.325.peg | -
Cytidine Deaminase (Gemcitabine) | Gemcitabine + Water + proton => 2,2-Difluorodeoxyuridine + Ammonium | cytosol | - | 1169304.3.164.peg | -
Cytosine Deaminase (5-Fluorocytosine) | 5-Fluorocytosine + Water + proton => 5-Fluorouracil + Ammonium | cytosol | - | 1169304.3.1050.peg or 1169304.3.1051.peg or 1169304.3.302.peg or 1169304.3.312.peg | -
Nitrazepam Microbiota nitroreduction | 3 proton + 3 Nicotinamide adenine dinucleotide phosphate - reduced + Nitrazepam, Benzalin, Neozepam <=> 7-Amino Nitrozepam + 2 Water + 3 Nicotinamide adenine dinucleotide phosphate | cytosol | - | 1169304.3.325.peg | -

Genes: 1169304.3.2609.peg, 1169304.3.325.peg, 1169304.3.164.peg, 1169304.3.1050.peg, 1169304.3.1051.peg, 1169304.3.302.peg, 1169304.3.312.peg

Subsystem: Drug metabolism